L-arginine biosynthesis II (acetyl cycle) in an organism or community that the file does not name
Subsystem of CA (cumbof/muODE), a genome-scale metabolic model of an organism or community that the file does not name. It holds 10 reactions and 10 genes.

- H2O + 2 ATP + L-Glutamine + H2CO3 -> Phosphate + 2 H+ + 2 ADP + L-Glutamate + Carbamoylphosphate in the cytosol. hydrogen-carbonate:L-glutamine amido-ligase (ADP-forming, carbamate-phosphorylating) (EC 6.3.5.5), encoded by AAVN02000008_1_88 and AAVN02000008_1_89. KEGG R00575; MetaNetX MNXR96485.
- L-Glutamate + Acetyl-CoA -> H+ + CoA + N-Acetyl-L-glutamate in the cytosol. Acetyl-CoA:L-glutamate N-acetyltransferase (EC 2.3.1.1), encoded by AAVN02000001_1_211 or AAVN02000003_1_124. KEGG R00259; MetaNetX MNXR95259.
- ATP + N-Acetyl-L-glutamate <-> ADP + n-acetylglutamyl-phosphate in the cytosol. ATP:N-acetyl-L-glutamate 5-phosphotransferase (EC 2.7.2.8), encoded by AAVN02000003_1_125. KEGG R02649; MetaNetX MNXR95256.
- Phosphate + NADP + 2-Acetamido-5-oxopentanoate <-> H+ + NADPH + n-acetylglutamyl-phosphate in the cytosol. N-acetyl-L-glutamate-5-semialdehyde:NADP+ 5-oxidoreductase (phosphrylating) (EC 1.2.1.38), encoded by AAVN02000003_1_123. KEGG R03443; MetaNetX MNXR95530.
- L-Glutamate + N-Acetylornithine -> N-Acetyl-L-glutamate + Ornithine in the cytosol. N2-Acetyl-L-ornithine:L-glutamate N-acetyltransferase (EC 2.3.1.35), encoded by AAVN02000003_1_124. KEGG R02282; MetaNetX MNXR102221.
- Carbamoylphosphate + Ornithine -> Phosphate + H+ + Citrulline in the cytosol. Carbamoyl-phosphate:L-ornithine carbamoyltransferase (EC 2.1.3.3), encoded by AAVN02000001_1_318 or AAVN02000002_1_130. KEGG R01398; MetaNetX MNXR102137.
- ATP + L-Aspartate + Citrulline -> PPi + 2 H+ + AMP + L-Argininosuccinate in the cytosol. L-Citrulline:L-aspartate ligase (AMP-forming) (EC 6.3.4.5), encoded by AAVN02000001_1_213. MetaNetX MNXR95949.
- L-Argininosuccinate <-> Fumarate + L-Arginine in the cytosol. 2-(Nomega-L-arginino)succinate arginine-lyase (fumarate-forming) (EC 4.3.2.1), encoded by AAVN02000001_1_211. MetaNetX MNXR95948.
- 2-Oxoglutarate + N-Acetylornithine <-> L-Glutamate + 2-Acetamido-5-oxopentanoate in the cytosol. N2-Acetyl-L-ornithine:2-oxoglutarate aminotransferase (EC 2.6.1.11), encoded by AAVN02000003_1_126. KEGG R02283; MetaNetX MNXR95388.
- 2 ATP + NH3 + H2CO3 -> Phosphate + 2 H+ + 2 ADP + Carbamoylphosphate in the cytosol. rxn07456 (EC 6.3.5.5), encoded by AAVN02000008_1_88 and AAVN02000008_1_89. KEGG R07641; MetaNetX MNXR96486.

Genes: AAVN02000001_1_211, AAVN02000003_1_124, AAVN02000008_1_88, AAVN02000008_1_89, AAVN02000001_1_318, AAVN02000002_1_130, AAVN02000001_1_213, AAVN02000003_1_126, AAVN02000003_1_125, AAVN02000003_1_123